KBase model GCF_000699505.1: Carotenoid biosynthesis
Organism: Rhodoluna lacicola
3 reactions and 1 gene.
The model file names no subsystems; reactions are grouped by the subsystem or pathway that their identifiers have in BiGG, VMH, KEGG or MetaCyc, so a group may be only a fragment of its pathway.

1. Geranylgeranyl-diphosphate:geranylgeranyl-diphosphate geranylgeranyltransferase, EC 2.5.1.32, 2.5.1.99
   2 Geranylgeranyl diphosphate => PPi + H+ + Prephytoene diphosphate  (cytosol)
   Genes: RHOLA_RS05395

2. prephytoene diphosphate:geranylgeranyl-diphosphate geranylgeranyltransferase, EC 2.5.1.32
   Prephytoene diphosphate => PPi + H+ + 15-cis-Phytoene  (cytosol)
   Genes: RHOLA_RS05395

3. prephytoene diphosphate:geranylgeranyl-diphosphate geranylgeranyltransferase, EC 2.5.1.32
   Prephytoene diphosphate => PPi + H+ + Phytoene  (cytosol)
   Genes: RHOLA_RS05395